Glycolysis/ Gluconeogenesis in Acinetobacter baumannii strain 470.3357
Subsystem of iCN718 strain model 470.3357, a genome-scale metabolic model of Acinetobacter baumannii strain 470.3357. It holds 17 reactions and 30 genes.

reaction | equation | compartment | EC | gene rule | PMID
GALM1: Aldose 1-epimerase (glucose) | D-Glucose (glc__bD_c) <=> D-Glucose (glc__D_c) | cytosol | - | ABAYE2829 | -
PGMT: Phosphoglucomutase | D-Glucose 1-phosphate <=> D-Glucose 6-phosphate | cytosol | 5.4.2.2, 5.4.2.5, 5.4.2.8 | ABAYE2928 or ABAYE3800 | -
G6PI: Glucose 6 phosphate isomerase | D-Glucose 6-phosphate <=> Beta D glucose 6 phosphate C6H11O9P | cytosol | 5.1.3.15, 5.3.1.9 | ABAYE3801 | -
G6PI3: Glucose 6 phosphate isomerase | Beta D glucose 6 phosphate C6H11O9P <=> D-Fructose 6-phosphate | cytosol | 5.3.1.9 | ABAYE3801 | -
PGI: Glucose-6-phosphate isomerase | D-Glucose 6-phosphate <=> D-Fructose 6-phosphate | cytosol | 5.3.1.9 | ABAYE3801 | -
FBP: Fructose-bisphosphatase | D-Fructose 1,6-bisphosphate + H2O => D-Fructose 6-phosphate + Phosphate | cytosol | 3.1.3.11 | ABAYE0899 | -
FBA: Fructose-bisphosphate aldolase | D-Fructose 1,6-bisphosphate <=> Dihydroxyacetone phosphate + Glyceraldehyde 3-phosphate | cytosol | 4.1.2.13 | ABAYE2088 | -
TPI: Triose-phosphate isomerase | Dihydroxyacetone phosphate <=> Glyceraldehyde 3-phosphate | cytosol | 5.3.1.1 | ABAYE3443 | -
GAPD: Glyceraldehyde-3-phosphate dehydrogenase | Glyceraldehyde 3-phosphate + NAD+ + Phosphate <=> 3-Phospho-D-glyceroyl phosphate + H+ + NADH | cytosol | 1.2.1.12, 1.2.1.59 | ABAYE0958 | -
PGK: Phosphoglycerate kinase | 3-Phospho-D-glycerate + ATP C10H12N5O13P3 <=> 3-Phospho-D-glyceroyl phosphate + ADP C10H12N5O10P2 | cytosol | 2.7.2.3 | ABAYE2090 | -
PGM: Phosphoglycerate mutase | D-Glycerate 2-phosphate <=> 3-Phospho-D-glycerate | cytosol | 5.4.2.1, 5.4.2.11, 5.4.2.12 | ABAYE3537 | -
ENO: Enolase | D-Glycerate 2-phosphate <=> H2O + Phosphoenolpyruvate | cytosol | 4.2.1.11 | ABAYE1669 | -
ALCD2x: Alcohol dehydrogenase (ethanol) | Ethanol + NAD+ <=> Acetaldehyde + H+ + NADH | cytosol | 1.1.1.1, 1.1.1.71 | ABAYE0763 or ABAYE1463 or ABAYE1522 or ABAYE1861 or p2ABAYE0004 or p3ABAYE0020 or p3ABAYE0024 | -
ALDD2x: Aldehyde dehydrogenase (acetaldehyde, NAD) | Acetaldehyde + H2O + NAD+ => Acetate + 2 H+ + NADH | cytosol | 1.2.1.3, 1.2.1.5 | ABAYE1028 or ABAYE1460 or ABAYE2333 or ABAYE2837 | -
ACS: Acetyl-CoA synthetase | Acetate + ATP C10H12N5O13P3 + CoA <=> Acetyl-CoA + AMP C10H12N5O7P + Diphosphate | cytosol | 6.2.1.1 | ABAYE0179 or ABAYE1413 or ABAYE3766 | -
PDHbr: Pyruvate dehydrogenase (dihydrolipoamide) reversible | S-Acetyldihydrolipoamide + CoA <=> Acetyl-CoA + Dihydrolipoamide C8H17NOS2 | cytosol | 2.3.1.12, 2.3.1.168 | ABAYE0158 or ABAYE1946 | -
PDHcr: Pyruvate dehydrogenase (dihydrolipoamide dehydrogenase) reversible | Dihydrolipoamide C8H17NOS2 + NAD+ => H+ + Lipoamide C8H15NOS2 + NADH | cytosol | 1.8.1, 1.8.1.4 | ABAYE0505 or ABAYE0782 or ABAYE1945 | -